Lipopolysaccharide biosynthesis in an organism or community that the file does not name
Subsystem of 2014_5_22_model (marichards/methanococcus), a genome-scale metabolic model of an organism or community that the file does not name. It holds 18 reactions and 4 genes.
The model file names no subsystems; reactions are grouped by the subsystem or pathway that their identifiers have in BiGG, VMH, KEGG or MetaCyc, so a group may be only a fragment of its pathway.

reaction | equation | compartment | EC | gene rule | PMID
2-Dehydro-3-deoxy-D-octonate-8-phosphate | H2O + Phosphoenolpyruvate + D-Arabinose5-phosphate → H + Phosphate + 3-Deoxy-D-manno-octulosonate8-phosphate | cytosol | 2.5.1.55, 4.1.2.16 | - | -
3-Deoxy-D-manno-octulosonate-8-phosphate 8-phosphohydrolase | H2O + 3-Deoxy-D-manno-octulosonate8-phosphate → H + Phosphate + KDO | cytosol | 3.1.3.45 | - | -
CTP:3-deoxy-D-manno-octulosonate cytidylyltransferase | CTP + KDO → PPi + CMP-KDO | cytosol | 2.7.7.38 | - | -
3-deoxy-D-manno-octulosonic acid transferase | Lipid_IVA + CMP-KDO → CMP + KDO-lipid_IVA | cytosol | 2.4.99.12 | - | -
3-deoxy-D-manno-octulosonic acid transferase | KDO-lipid_IVA + CMP-KDO → CMP + kdo2-lipid_iva | cytosol | 2.4.99.13 | - | -
Endotoxin Synthesis (lauroyl transferase) | Dodecanoyl-ACP + kdo2-lipid_iva → ACP + Lauroyl-KDO2-lipid_IVA | cytosol | 2.3.1.-, 2.3.1.241 | - | -
Endotoxin Synthesis (myristoyl transferase) | Lauroyl-KDO2-lipid_IVA + Myristoyl-ACP → ACP + kdo2-lipid_a | cytosol | 2.3.1.- | - | -
(R)-3-Hydroxytetradecanoly-[acyl-carrier-protein]:UDP-N-acetyl- | UDP-N-acetylglucosamine + HMA → ACP + UDP-3-O-beta-hydroxymyristoyl-N-acetylglucosamine | cytosol | 2.3.1.129 | mmp0350 | -
UDP-3-O-acetylglucosamine deacetylase | H2O + UDP-3-O-beta-hydroxymyristoyl-N-acetylglucosamine → Acetate + UDP-3-O-beta-hydroxymyristoyl-D-glucosamine | cytosol | 3.5.1.108 | - | -
UDP-3-O-(3-hydroxymyristoyl)glucosamine acyltransferase | HMA + UDP-3-O-beta-hydroxymyristoyl-D-glucosamine → H + ACP + UDP-2_3-bis3-hydroxytetradecanoylglucosamine | cytosol | 2.3.1.191 | - | -
UDP-2,3-bis(3-hydroxytetradecanoyl)glucosamine diphosphatase | H2O + UDP-2_3-bis3-hydroxytetradecanoylglucosamine → UMP + Lipid_X | cytosol | 3.6.1.54 | - | -
UDP-2,3-bis(3-hydroxytetradecanoyl)-beta-D-glucosamine:2,3-bis-(3- | Lipid_X + UDP-2_3-bis3-hydroxytetradecanoylglucosamine → UDP + Lipid_A_disaccharide | cytosol | 2.4.1.182 | - | -
ATP:2,3,2',3'-tetrakis(3-hydroxytetradecanoyl)-D-glucosaminyl-beta- | ATP + Lipid_A_disaccharide → ADP + Lipid_IVA | cytosol | 2.7.1.130 | - | -
sedoheptulose 7-phosphate isomerase | Sedoheptulose7-phosphate → D-Glycero-D-manno-heptose7-phosphate | cytosol | 5.3.1.28 | - | -
D-glycero-D-manno-heptose 7-phosphate kinase | ATP + D-Glycero-D-manno-heptose7-phosphate → ADP + D-Glycero-D-manno-heptose1-7-bisphosphate | cytosol | 2.7.1.167 | - | -
D-glycero-D-manno-heptose 1,7-bisphosphate phosphatase | H2O + D-Glycero-D-manno-heptose1-7-bisphosphate → H + Phosphate + D-Glycero-D-manno-heptose1-phosphate | cytosol | 3.1.3.82 | mmp0359 and mmp01170 and mmp0590 | -
D-glycero-D-manno-hepose 1-phosphate adenyltransferase | ATP + D-Glycero-D-manno-heptose1-phosphate → PPi + ADP-D-glycero-D-manno-heptose | cytosol | 2.7.7.70 | - | -
ADP-D-glycero-D-manno-heptose 6-epimerase | ADP-D-glycero-D-manno-heptose → ADP-L-glycero-D-manno-heptose | cytosol | 5.1.3.20 | - | -